Lactobacillus helveticus DSM 20075 = CGMCC 1.1877 (Tjmoutinho/Lactobacillus): Sphingolipid metabolism
Organism: Lactobacillus helveticus DSM 20075 = CGMCC 1.1877
4 reactions and 3 genes.
The model file names no subsystems; reactions are grouped by the subsystem or pathway that their identifiers have in BiGG, VMH, KEGG or MetaCyc, so a group may be only a fragment of its pathway.

reaction | equation | compartment | EC | gene rule | PMID
beta-D-Galactosyl-1,4-beta-D-glucosylceramide galactohydrolase | H2O + LacCer <-> Galactose + Glucocerebroside | cytosol | 3.2.1.23 | 585520_._12_._peg_._1515 | -
beta-D-Galactosyl-1,4-beta-D-glucosylceramide galactohydrolase | H2O + LacCer <-> beta D-Galactose + Glucocerebroside | cytosol | 3.2.1.23 | 585520_._12_._peg_._1515 | -
Sphingomyelin cholinephosphohydrolase | H2O + Sphingomyelin <-> H+ + Ceramide + Phosphocholine | cytosol | 3.1.4.12 | 585520_._12_._peg_._1269 | -
Acylneuraminyl hydrolase | Neu5Ac + Cerebroside <-> H2O + GM4 | cytosol | 3.2.1.18 | 585520_._12_._peg_._1440 | -

Genes: 585520_._12_._peg_._1515, 585520_._12_._peg_._1269, 585520_._12_._peg_._1440